Peptide metabolism in Enterococcus faecalis MMH594
Subsystem of AGORA2 Enterococcus faecalis MMH594, a genome-scale metabolic model of Enterococcus faecalis MMH594, version 2.01. It holds 18 reactions and 2 genes.

1. Hydrolysis of L-alanyl-L-aspartate (ALAASP1c), EC 3.4.11.23
   L-alanyl-L-aspartate + H2O <=> L-alanine + L-aspartate  (cytosol)
   Genes: EFMMH594_RS13680 or EFMMH594_RS05295

2. Hydrolysis of L-alanyl-L-glutamine (ALAGLN1c), EC 3.4.11.23
   L-alanyl-L-glutamine + H2O <=> L-alanine + L-glutamine  (cytosol)
   Genes: EFMMH594_RS13680 or EFMMH594_RS05295

3. Hydrolysis of L-alanyl-L-glutamate (ALAGLU1c), EC 3.4.11.23
   L-alanyl-L-glutamate + H2O <=> L-alanine + L-glutamate  (cytosol)
   Genes: EFMMH594_RS13680 or EFMMH594_RS05295

4. Hydrolysis of L-alanylglycine (ALAGLY1c), EC 3.4.11.23
   L-alanylglycine + H2O <=> L-alanine + Glycine  (cytosol)
   Genes: EFMMH594_RS13680 or EFMMH594_RS05295

5. Hydrolysis of L-alanyl-L-histidine (ALAHIS1c), EC 3.4.11.23
   L-alanyl-L-histidine + H2O <=> L-alanine + L-histidine  (cytosol)
   Genes: EFMMH594_RS13680 or EFMMH594_RS05295

6. Hydrolysis of L-alanyl-L-leucine (ALALEU1c), EC 3.4.11.23
   L-alanyl-L-leucine + H2O <=> L-alanine + L-leucine  (cytosol)
   Genes: EFMMH594_RS13680 or EFMMH594_RS05295

7. Hydrolysis of L-alanyl-L-threonine (ALATHR1c), EC 3.4.11.23
   L-alanyl-L-threonine + H2O <=> L-alanine + L-threonine  (cytosol)
   Genes: EFMMH594_RS13680 or EFMMH594_RS05295

8. Hydrolysis of L-methionyl-L-alanine (METALA1c), EC 3.4.11.23
   H2O + L-methionyl-L-alanine <=> L-alanine + L-methionine  (cytosol)
   Genes: EFMMH594_RS13680 or EFMMH594_RS05295

9. Hydrolysis of Glycyl-L-methionine (GLYMET1c), EC 3.4.11.23
   Glycyl-L-methionine + H2O <=> Glycine + L-methionine  (cytosol)
   Genes: EFMMH594_RS13680 or EFMMH594_RS05295

10. Hydrolysis of Glycyl-L-asparagine (GLYASN1c), EC 3.4.11.23
   Glycyl-L-asparagine + H2O <=> L-asparagine + Glycine  (cytosol)
   Genes: EFMMH594_RS13680 or EFMMH594_RS05295

11. Hydrolysis of Glycyl-L-aspartate (GLYASP1c), EC 3.4.11.23
   Glycyl-L-aspartate + H2O <=> L-aspartate + Glycine  (cytosol)
   Genes: EFMMH594_RS13680 or EFMMH594_RS05295

12. Hydrolysis of Glycyl-L-glutamine (GLYGLN1c), EC 3.4.11.23
   Glycyl-L-glutamine + H2O <=> L-glutamine + Glycine  (cytosol)
   Genes: EFMMH594_RS13680 or EFMMH594_RS05295

13. Hydrolysis of Glycyl-L-glutamate (GLYGLU1c), EC 3.4.11.23
   Glycyl-L-glutamate + H2O <=> L-glutamate + Glycine  (cytosol)
   Genes: EFMMH594_RS13680 or EFMMH594_RS05295

14. Hydrolysis of Glycylleucine (GLYLEUHYDROc), EC 3.4.11.2
   Glycylleucine + H2O <=> Glycine + L-leucine  (cytosol)
   Genes: EFMMH594_RS13680 or EFMMH594_RS05295

15. Hydrolysis of Glycylphenylalanine (GLYPHEHYc), EC 3.4.11.2
   Glycylphenylalanine + H2O <=> Glycine + L-phenylalanine  (cytosol)
   Genes: EFMMH594_RS13680 or EFMMH594_RS05295

16. Hydrolysis of Prolylglycine (GLYPROPRO1c), EC 3.4.13.18
   Glycylproline + H2O <=> Glycine + L-proline  (cytosol)
   Genes: EFMMH594_RS13680 or EFMMH594_RS05295

17. Hydrolysis of Glycyl-L-tyrosine (GLYTYR1c), EC 3.4.11.23
   Glycyl-L-tyrosine + H2O <=> Glycine + L-tyrosine  (cytosol)
   Genes: EFMMH594_RS13680 or EFMMH594_RS05295

18. Gly-Cys aminopeptidase (AMPTASEGC)
   Gly-Cys + H2O => L-cysteine + Glycine  (cytosol)
   Genes: EFMMH594_RS13680 or EFMMH594_RS05295